One subsystem of Gut microbiome atlas model msp_0414, a genome-scale metabolic model of Duodenibacillus massiliensis (metagenomic species pangenome msp_0414): 15 reactions.
The model file names no subsystems; reactions are grouped by the subsystem or pathway that their identifiers have in BiGG, VMH, KEGG or MetaCyc, so a group may be only a fragment of its pathway.

1. 2-Oxoglutaramate amidohydrolase, EC 3.5.1.3
   H2O + 2-Oxoglutaramate -> NH3 + 2-Oxoglutarate  (cytosol)

2. L-Glutamate:NADP+ oxidoreductase (transaminating), EC 1.4.1.13
   NADPH + 2-Oxoglutarate + L-Glutamine + H+ -> NADP + 2 L-Glutamate  (cytosol)

3. L-Glutamate:ammonia ligase (ADP-forming), EC 6.3.1.2
   ATP + NH3 + L-Glutamate -> ADP + Phosphate + L-Glutamine + H+  (cytosol)

4. L-Glutamine amidohydrolase, EC 3.5.1.2, 3.5.1.38, 6.3.5.5
   H2O + L-Glutamine -> NH3 + L-Glutamate  (cytosol)

5. L-Glutamine:D-fructose-6-phosphate aminotransferase (hexose, EC 2.6.1.16
   L-Glutamine + D-fructose-6-phosphate -> L-Glutamate + D-Glucosamine phosphate  (cytosol)

6. L-Glutamate:NAD+ oxidoreductase (deaminating), EC 1.4.1.2, 1.4.1.3, 1.4.1.4
   NADH + NH3 + 2-Oxoglutarate + H+ -> H2O + NAD + L-Glutamate  (cytosol)

7. L-Glutamate:NADP+ oxidoreductase (deaminating), EC 1.4.1.3, 1.4.1.4
   NADPH + NH3 + 2-Oxoglutarate + H+ -> H2O + NADP + L-Glutamate  (cytosol)

8. 2-Oxosuccinamate amidohydrolase, EC 3.5.1.3
   H2O + 2-Oxosuccinamate -> NH3 + Oxaloacetate  (cytosol)

9. L-Asparagine amidohydrolase, EC 3.5.1.1, 3.5.1.38
   H2O + L-Asparagine -> NH3 + L-Aspartate  (cytosol)

10. L-Aspartate ammonia-lyase, EC 3.5.1.38, 4.3.1.1
   L-Aspartate -> NH3 + Fumarate  (cytosol)

11. L-Aspartate racemase, EC 5.1.1.13
   L-Aspartate <-> D-Aspartate  (cytosol)

12. L-Citrulline:L-aspartate ligase (AMP-forming), EC 6.3.4.5
   ATP + L-Aspartate + Citrulline <-> PPi + AMP + L-Argininosuccinate  (cytosol)

13. N-(L-Argininosuccinate) arginie-lyase, EC 4.3.2.1
   L-Argininosuccinate -> L-Arginine + Fumarate  (cytosol)

14. Succinate-semialdehyde:NAD+ oxidoreductase, EC 1.2.1.16, 1.2.1.24
   H2O + NAD + 4-Oxobutanoate -> NADH + Succinate + 2 H+  (cytosol)

15. Succinate-semialdehyde:NADP+ oxidoreductase, EC 1.2.1.16
   H2O + NADP + 4-Oxobutanoate -> NADPH + Succinate + 2 H+  (cytosol)

Subsystem: Alanine, aspartate and glutamate metabolism